protein (wtscott31/megasphaera-mjr8396c-gem): L-lysine biosynthesis I
Organism: an organism or community that the file does not name
10 reactions and 6 genes.

- ATP + L-Aspartate <-> ADP + 4-Phospho-L-aspartate in the cytosol. ATP:L-aspartate 4-phosphotransferase (EC 2.7.2.4), no gene assigned.
- Phosphate + NADP + L-Aspartate4-semialdehyde <-> H+ + NADPH + 4-Phospho-L-aspartate in the cytosol. L-Aspartate-4-semialdehyde:NADP+ oxidoreductase (phosphorylating) (EC 1.2.1.11), encoded by WP_011742678.1.
- Pyruvate + L-Aspartate4-semialdehyde -> H2O + H+ + (2S,4S)-4-Hydroxy-2,3,4,5-tetrahydrodipicolinate in the cytosol. L-Aspartate-4-semialdehyde hydro-lyase (adding pyruvate and cyclizing) (EC 4.3.3.7), encoded by WP_038444956.1.
- H+ + NADH + (2S,4S)-4-Hydroxy-2,3,4,5-tetrahydrodipicolinate -> H2O + NAD + tetrahydrodipicolinate in the cytosol. 2,3,4,5-Tetrahydrodipicolinate:NAD+ oxidoreductase (EC 1.17.1.8), encoded by WP_003806709.1.
- H2O + Succinyl-CoA + tetrahydrodipicolinate -> CoA + N-Succinyl-L-2-amino-6-oxopimelate in the cytosol. Succinyl-CoA:2,3,4,5-tetrahydropyridine-2,6-dicarboxylate N-succinyltransferase (EC 2.3.1.117), encoded by WP_003808416.1.
- 2-Oxoglutarate + N-Succinyl-L-2,6-diaminopimelate <-> L-Glutamate + N-Succinyl-L-2-amino-6-oxopimelate in the cytosol. N-Succinyl-L-2,6-diaminoheptanedioate:2-oxoglutarate amino-transferase (EC 2.6.1.17), encoded by WP_033499814.1.
- H+ + NADPH + (2S,4S)-4-Hydroxy-2,3,4,5-tetrahydrodipicolinate -> H2O + NADP + tetrahydrodipicolinate in the cytosol. 2,3,4,5-Tetrahydrodipicolinate:NADP+ oxidoreductase (EC 1.17.1.8), encoded by WP_003806709.1.
- H2O + N-Succinyl-L-2,6-diaminopimelate -> Succinate + LL-2,6-Diaminopimelate in the cytosol. N-Succinyl-LL-2,6-diaminoheptanedioate amidohydrolase (EC 3.5.1.18), encoded by WP_038445334.1.
- LL-2,6-Diaminopimelate <-> meso-2,6-Diaminopimelate in the cytosol. LL-2,6-Diaminoheptanedioate 2-epimerase (EC 5.1.1.7), no gene assigned.
- H+ + meso-2,6-Diaminopimelate -> CO2 + L-Lysine in the cytosol. meso-2,6-diaminoheptanedioate carboxy-lyase (L-lysine-forming) (EC 4.1.1.20), no gene assigned.

Genes: WP_011742678.1, WP_038444956.1, WP_038445334.1, WP_003806709.1, WP_003808416.1, WP_033499814.1